# Folate biosynthesis - Buchnera aphidicola LL01 (Acyrthosiphon pisum)
KEGG pathway bua00790
Organism: Buchnera aphidicola LL01 (Acyrthosiphon pisum) (Prokaryotes > Bacteria > Enterobacteria > Buchnera)
The steps and any description are KEGG's general ones. This genome's genes are matched to them by orthology.
Class: Metabolism > Metabolism of cofactors and vitamins

Reactions:
  Dihydropteroate => Dihydrofolate. ATP + Dihydropteroate + L-Glutamate <=> ADP + Orthophosphate + Dihydrofolate (R02237, EC 6.3.2.12, 6.3.2.17). Catalysed by dihydrofolate synthase / folylpolyglutamate synthase: CWO_00850.
  Dihydrofolate <=> Tetrahydrofolate. Tetrahydrofolate + NAD+ <=> Dihydrofolate + NADH + H+ (R00936, EC 1.5.1.3). Catalysed by dihydrofolate reductase: CWO_00710.
  Dihydrofolate <=> Tetrahydrofolate. Tetrahydrofolate + NADP+ <=> Dihydrofolate + NADPH + H+ (R00939, EC 1.5.1.3). Catalysed by dihydrofolate reductase: CWO_00710.
  GTP => 2,5-Diamino-6-(5-phospho-D-ribosylamino)pyrimidin-4(3H)-one. GTP + 4 H2O <=> Formate + 2,5-Diamino-6-(5-phospho-D-ribosylamino)pyrimidin-4(3H)-one + 2 Orthophosphate (R00425, EC 3.5.4.25). Catalysed by GTP cyclohydrolase II: ribA (CWO_01415).
  Dihydrofolate <=> Folate. Dihydrofolate + NAD+ <=> Folate + NADH + H+ (R02235, EC 1.5.1.3). Catalysed by dihydrofolate reductase: CWO_00710.
  Folate => Tetrahydrofolate. Tetrahydrofolate + 2 NAD+ <=> Folate + 2 NADH + 2 H+ (R00937, EC 1.5.1.3). Catalysed by dihydrofolate reductase: CWO_00710.
  Tetrahydrofolate <=> THF-L-glutamate. ATP + Tetrahydrofolate + L-Glutamate <=> ADP + Orthophosphate + THF-L-glutamate (R00942, EC 6.3.2.17). Catalysed by dihydrofolate synthase / folylpolyglutamate synthase: CWO_00850.
  Folate => Tetrahydrofolate. Tetrahydrofolate + 2 NADP+ <=> Folate + 2 NADPH + 2 H+ (R00940, EC 1.5.1.3). Catalysed by dihydrofolate reductase: CWO_00710.
  Dihydrofolate <=> Folate. Dihydrofolate + NADP+ <=> Folate + NADPH + H+ (R02236, EC 1.5.1.3). Catalysed by dihydrofolate reductase: CWO_00710.
  7,8-Dihydrobiopterin => Tetrahydrobiopterin. Tetrahydrobiopterin + NADP+ <=> 7,8-Dihydrobiopterin + NADPH + H+ (R11765, EC 1.5.1.3). Catalysed by dihydrofolate reductase: CWO_00710.
  THF-polyglutamate <=> THF-polyglutamate. ATP + THF-polyglutamate(n) + L-Glutamate <=> ADP + Orthophosphate + THF-polyglutamate(n+1) (R04241, EC 6.3.2.17). Catalysed by dihydrofolate synthase / folylpolyglutamate synthase: CWO_00850.
